AGORA 1.03 Bacteroides sp. 4_1_36: Vitamin B12 metabolism
Organism: Bacteroides sp. 4_1_36
31 reactions and 17 genes.

- ATP + Cobinamide + H+ <=> Adenosyl cobinamide + triphosphate(5-) in the cytosol. Cobinamide adenyltransferase (EC 2.5.1.17), encoded by 457393.3.peg.1152 or 457393.3.peg.996.
- Adenosyl cobinamide + ATP => Adenosyl cobinamide phosphate + ADP + H+ in the cytosol. Adenosyl cobinamide kinase (EC 2.7.1.156), encoded by 457393.3.peg.1165.
- Adenosyl cobinamide phosphate + GTP + H+ => Adenosine-GDP-cobinamide + Diphosphate in the cytosol. Adenosyl cobinamide phosphate guanyltransferase (EC 2.7.7.62), encoded by 457393.3.peg.1165.
- Adenosine-GDP-cobinamide + N1-(alpha-D-ribosyl)-5,6-dimethylbenzimidazole => Adenosylcobalamin + GMP + H+ in the cytosol. Adenosylcobalamin 5-phosphate synthase (EC 2.7.8.26), encoded by 457393.3.peg.1163.
- ATP + Cob(I)alamin + H+ <=> Adenosylcobalamin + triphosphate(5-) in the cytosol. cob(I)alamin adenosyltransferase (EC 2.5.1.17), encoded by 457393.3.peg.1152 or 457393.3.peg.996.
- Adenosyl cobinamide + GTP => Adenosyl cobinamide phosphate + GDP + H+ in the cytosol. Adenosyl cobinamide kinase (GTP), encoded by 457393.3.peg.1165.
- S-Adenosyl-L-methionine + Precorrin 3B => S-Adenosyl-L-homocysteine + 3 H+ + Precorrin 4 in the cytosol. precorrin-3B C17-methyltransferase (EC 2.1.1.131), encoded by 457393.3.peg.1088.
- S-Adenosyl-L-methionine + Precorrin 4 => S-Adenosyl-L-homocysteine + H+ + Precorrin 5 in the cytosol. precorrin-4 C11-methyltransferase (EC 2.1.1.133), encoded by 457393.3.peg.1085 and 457393.3.peg.1086.
- H+ + NADPH + Precorrin 6A => NADP+ + Precorrin 6B in the cytosol. precorrin-6A reductase (EC 1.3.1.54), encoded by 457393.3.peg.1084.
- 2 S-Adenosyl-L-methionine + Precorrin 6B => 2 S-Adenosyl-L-homocysteine + CO2 + 2 H+ + Precorrin 8 in the cytosol. precorrin-6Y C5,15-methyltransferase (decarboxylating) (EC 2.1.1.132), encoded by 457393.3.peg.1087 or 457393.3.peg.1087.
- H+ + Precorrin 8 => Hydrogenobyrinate in the cytosol. precorrin-8X methylmutase (EC 5.4.99.61), encoded by 457393.3.peg.1088.
- 2 ATP + 2 L-glutamine + H2O + Hydrogenobyrinate => 2 ADP + 2 L-glutamate(1-) + H+ + Hydrogenobyrinate a,c diamide + Diphosphate in the cytosol. Hydrogenobyrinate  <=> Hydrogenobyrinate a,c diamide, encoded by 457393.3.peg.1108.
- N1-(5-Phospho-alpha-D-ribosyl)-5,6-dimethylbenzimidazole + H2O => phosphate + N1-(alpha-D-ribosyl)-5,6-dimethylbenzimidazole in the cytosol. alpha-ribazole 5-phosphate phosphatase (EC 3.1.3.73), encoded by 457393.3.peg.1162.
- H+ + L-Threonine O-3-phosphate => D-1-Aminopropan-2-ol O-phosphate + CO2 in the cytosol. threonine-phosphate decarboxylase, encoded by 457393.3.peg.1158.
- adenosyl-cobyric acid + D-1-Aminopropan-2-ol O-phosphate + ATP => Adenosyl cobinamide phosphate + ADP + H+ + phosphate in the cytosol. adenosylcobinamide-phosphate synthase (EC 6.3.1.10), encoded by 457393.3.peg.1159.
- 2 S-Adenosyl-L-methionine + Uroporphyrinogen III => 2 S-Adenosyl-L-homocysteine + dihydrosirohydrochlorin + H+ in the cytosol. uroporphyrinogen methyltransferase (EC 2.1.1.107), no gene assigned.
- S-Adenosyl-L-methionine + dihydrosirohydrochlorin => S-Adenosyl-L-homocysteine + H+ + Precorrin 3 A in the cytosol. precorrin-2 C20-methyltransferase (EC 2.1.1.130), encoded by 457393.3.peg.1074.
- dihydrosirohydrochlorin + NAD+ => H+ + NADH + sirohydrochlorin in the cytosol. sirohydrochlorin dehydrogenase (NAD) (EC 1.3.1.76), no gene assigned.
- Co2+ + sirohydrochlorin => cobalt-precorrin 2 + H+ in the cytosol. sirohydrochlorin cobaltochelatase, irreversible, encoded by 457393.3.peg.1090 or 457393.3.peg.1098.
- S-Adenosyl-L-methionine + cobalt-precorrin 2 => S-Adenosyl-L-homocysteine + cobalt-precorrin 3 + H+ in the cytosol. precorrin-2 C20-methyltransferase (EC 2.1.1.151), encoded by 457393.3.peg.1074.
- S-Adenosyl-L-methionine + cobalt-precorrin 3 => S-Adenosyl-L-homocysteine + cobalt-precorrin 4 in the cytosol. precorrin-3B C17-methyltransferase (EC 2.1.1.131), encoded by 457393.3.peg.1088.
- S-Adenosyl-L-methionine + cobalt-precorrin 4 => S-Adenosyl-L-homocysteine + cobalt-precorrin 5 + H+ in the cytosol. precorrin-4 C11-methyltransferase (EC 2.1.1.133), encoded by 457393.3.peg.1085 and 457393.3.peg.1086.
- S-Adenosyl-L-methionine + cobalt-precorrin 5 + H2O => acetaldehyde + S-Adenosyl-L-homocysteine + cobalt-precorrin 6 + H+ in the cytosol. precorrin-5 C1-methyltransferase (EC 2.1.1.-), encoded by 457393.3.peg.1084.
- cobalt-precorrin 6 + H+ + NADPH => cobalt-dihydro-precorrin 6 + NADP+ in the cytosol. precorrin-6A reductase (EC 1.3.1.54), encoded by 457393.3.peg.1084.
- 2 S-Adenosyl-L-methionine + cobalt-dihydro-precorrin 6 => 2 S-Adenosyl-L-homocysteine + CO2 + cobalt-precorrin 8 + H+ in the cytosol. precorrin-6Y C5,15-methyltransferase (decarboxylating) (EC 2.1.1.132), encoded by 457393.3.peg.1087.
- cobalt-precorrin 8 <=> Cobyrinate in the cytosol. precorrin-8X methylmutase (EC 5.4.99.60), encoded by 457393.3.peg.1088.
- 2 ATP + Cobyrinate + 2 L-glutamine + H2O => 2 ADP + Cob(II)yrinate a,c diamide + 2 L-glutamate(1-) + H+ + Diphosphate in the cytosol. Cob(II)yrinate a,c-diamide synthase (glutamine-hydrolysing), encoded by 457393.3.peg.1108.
- 2 Cob(II)yrinate a,c diamide + NADH => 2 Cob(I)yrinate a,c diamide + H+ + NAD+ in the cytosol. cob(II)yrinic acid a,c-diamide reductase, encoded by 457393.3.peg.1108.
- ATP + Cob(I)yrinate a,c diamide + H+ => Adenosyl cobyrinate diamide + triphosphate(5-) in the cytosol. cob(I)yrinic acid a,c-diamide adenosyltransferase (EC 2.5.1.17), encoded by 457393.3.peg.1152 or 457393.3.peg.996.
- Adenosyl cobyrinate diamide + 4 ATP + 4 L-glutamine + 4 H2O => adenosyl-cobyric acid + 4 ADP + 4 L-glutamate(1-) + 4 H+ + 4 phosphate in the cytosol. adenosylcobyric acid synthase (glutamine-hydrolysing) (EC 6.3.5.10), encoded by 457393.3.peg.1157.
- adenosyl-cobyric acid + 1-Aminopropan-2-ol + ATP => Adenosyl cobinamide + ADP + H+ + phosphate in the cytosol. adenosylcobinamide-phosphate synthase (EC 6.3.1.10), encoded by 457393.3.peg.1159.

Genes: 457393.3.peg.1165, 457393.3.peg.1159, 457393.3.peg.1157, 457393.3.peg.1163, 457393.3.peg.1152, 457393.3.peg.996, 457393.3.peg.1074, 457393.3.peg.1088, 457393.3.peg.1085, 457393.3.peg.1086, 457393.3.peg.1084, 457393.3.peg.1087, 457393.3.peg.1108, 457393.3.peg.1162, 457393.3.peg.1090, 457393.3.peg.1098, 457393.3.peg.1158